A KEGG organism pathway
Organism: Brevibacterium sp. BDJS002 (Prokaryotes > Bacteria > Actinomycetota > Brevibacterium)
The steps and any description are KEGG's general ones. This genome's genes are matched to them by orthology.
Only part of this genome's gene assignments is listed here.

Reactions:
- beta-Alanine <=> 3-Oxopropanoate. beta-Alanine + 2-Oxoglutarate <=> 3-Oxopropanoate + L-Glutamate (R00908, EC 2.6.1.19). Catalysed by 4-aminobutyrate aminotransferase / (S)-3-amino-2-methylpropionate transaminase / 5-aminovalerate transaminase: gabT (PGC08_16645).
- beta-Alanine => Pantothenate. ATP + (R)-Pantoate + beta-Alanine <=> AMP + Diphosphate + Pantothenate (R02473, EC 6.3.2.1). Catalysed by pantoate--beta-alanine ligase: panC (PGC08_14885).

Name of this pathway: beta-Alanine metabolism - Brevibacterium sp. BDJS002
KEGG pathway breb00410
Class: Metabolism > Metabolism of other amino acids
